SRR9274882.asm1 (Gibbons-Lab/2021_microbiome_course_data): Glycolysis / Gluconeogenesis
Organism: an organism or community that the file does not name
25 reactions and 27 genes.
The model file names no subsystems; reactions are grouped by the subsystem or pathway that their identifiers have in BiGG, VMH, KEGG or MetaCyc, so a group may be only a fragment of its pathway.

1. Alcohol dehydrogenase (ethanol, NADP) (ALCD2y), EC 1.1.1.1, 1.1.1.184, 1.1.1.2, 1.1.1.21, 1.1.1.71
   Ethanol + NADP+ ⇌ Acetaldehyde + H+ + NADPH  (cytosol)
   Genes: k141_104_42 or k141_20_8
   KEGG R00746; MetaNetX MNXR95726

2. Enolase (ENO), EC 4.2.1.11
   D-Glycerate 2-phosphate ⇌ H2O + Phosphoenolpyruvate  (cytosol)
   Genes: k141_84_10
   Rhea 10164, 10165; KEGG R00658; MetaNetX MNXR97932

3. Pyruvate kinase (PYK), EC 2.7.1.40
   ADP + H+ + Phosphoenolpyruvate → ATP + Pyruvate  (cytosol)
   Genes: k141_42_192
   Rhea 18157, 18158; KEGG R00200; MetaNetX MNXR103371

4. L-lactate dehydrogenase (LDH_L), EC 1.1.1.27
   L-Lactate + NAD+ ⇌ H+ + NADH + Pyruvate  (cytosol)
   Genes: k141_44_226
   Rhea 23444, 23445; KEGG R00703; MetaNetX MNXR101040

5. Pyruvate dehydrogenase (PDH), EC 1.2.1.51, 1.2.4.1, 1.8.1.4, 2.3.1.12
   CoA + NAD+ + Pyruvate → Acetyl-CoA + CO2 + NADH  (cytosol)
   Genes: k141_102_14
   Rhea 28042, 28043; KEGG R00209; MetaNetX MNXR102425

6. Phosphoenolpyruvate synthase (PPS), EC 2.7.9.2
   ATP + H2O + Pyruvate → AMP + 2 H+ + Phosphoenolpyruvate + Phosphate  (cytosol)
   Genes: k141_93_16
   Rhea 11364, 11365; KEGG R00199; MetaNetX MNXR103140

7. Fructose-bisphosphate aldolase (FBA), EC 4.1.2.13
   D-Fructose 1,6-bisphosphate ⇌ Dihydroxyacetone phosphate + Glyceraldehyde 3-phosphate  (cytosol)
   Genes: k141_40_73
   Rhea 14729, 14730; KEGG R01068; MetaNetX MNXR99459

8. Triose-phosphate isomerase (TPI), EC 5.3.1.1
   Dihydroxyacetone phosphate ⇌ Glyceraldehyde 3-phosphate  (cytosol)
   Genes: k141_83_26 or k141_83_27
   Rhea 18585, 18586; KEGG R01015; MetaNetX MNXR104918

9. Glyceraldehyde-3-phosphate dehydrogenase (GAPD), EC 1.2.1.12, 1.2.1.59
   Glyceraldehyde 3-phosphate + NAD+ + Phosphate ⇌ 3-Phospho-D-glyceroyl phosphate + H+ + NADH  (cytosol)
   Genes: k141_44_189
   Rhea 10300, 10301; KEGG R01061; MetaNetX MNXR100040

10. Glyceraldehyde-3-phosphate dehydrogenase (NAD(P)+) (phosphorylating) (GAPDi_nadp), EC 1.2.1.13, 1.2.1.59
   3-Phospho-D-glyceroyl phosphate + H+ + NADPH → Glyceraldehyde 3-phosphate + NADP+ + Phosphate  (cytosol)
   Genes: k141_44_189
   Rhea 10296, 10297; KEGG R01063; MetaNetX MNXR100041

11. Phosphoglycerate kinase (PGK), EC 2.7.2.3
   3-Phospho-D-glycerate + ATP ⇌ 3-Phospho-D-glyceroyl phosphate + ADP  (cytosol)
   Genes: k141_83_27
   Rhea 14801, 14802; KEGG R01512; MetaNetX MNXR102538

12. Fructose-bisphosphatase (FBP), EC 3.1.3.11
   D-Fructose 1,6-bisphosphate + H2O → D-Fructose 6-phosphate + Phosphate  (cytosol)
   Genes: k141_104_7 or k141_44_37
   Rhea 11064, 11065; MetaNetX MNXR99465

13. Glucose 6 phosphate isomerase (G6PI3), EC 5.3.1.9
   Beta D glucose 6 phosphate ⇌ D-Fructose 6-phosphate  (cytosol)
   Genes: k141_93_83
   KEGG R03321; MetaNetX MNXR99910

14. Glucose-6-phosphate isomerase (PGI), EC 5.3.1.9
   D-Glucose 6-phosphate ⇌ D-Fructose 6-phosphate  (cytosol)
   Genes: k141_93_83
   MetaNetX MNXR102535

15. Glucose-6-phosphateisomerase,glycosome (PGI1c)
   Alpha-D-glucose 6 phosphate ⇌ D-Fructose 6-phosphate  (cytosol)
   Genes: k141_93_83

16. Glucose-1-phosphatase (G1PP), EC 3.1.3.10
   D-Glucose 1-phosphate + H2O → D-Glucose + Phosphate  (cytosol)
   Genes: k141_102_45 or k141_44_37
   Rhea 19933, 19934; KEGG R00304; MetaNetX MNXR99844

17. Hexokinase (D-glucose:ATP) (HEX1), EC 2.7.1.1, 2.7.1.2
   ATP + D-Glucose → ADP + D-Glucose 6-phosphate + H+  (cytosol)
   Genes: k141_101_48 or k141_102_1 or k141_44_205 or k141_93_166
   Rhea 17825, 17826; KEGG R00299; MetaNetX MNXR100612

18. Glucose-6-phosphate phosphatase (G6PP), EC 3.1.3.58, 3.1.3.9
   D-Glucose 6-phosphate + H2O → D-Glucose + Phosphate  (cytosol)
   Genes: k141_102_1 or k141_102_45 or k141_104_101
   Rhea 16689, 16690; KEGG R00303; MetaNetX MNXR99912

19. Glucose-1-phosphatase (G1PPpp), EC 3.1.3.10
   D-Glucose 1-phosphate + H2O → D-Glucose + Phosphate  (periplasm)
   Genes: k141_85_26
   Rhea 19933, 19934; KEGG R00304; MetaNetX MNXR99844

20. Glycine-cleavage complex (GCCc), EC 1.8.1.4
   Dihydrolipolprotein H2S2X + NAD+ → H+ + Lipoylprotein S2X + NADH  (cytosol)
   Genes: k141_102_14 or k141_64_11
   KEGG R03815; MetaNetX MNXR100069

21. Glucose-1-phosphate adenylyltransferase (GLGC), EC 2.7.7.27
   ATP + D-Glucose 1-phosphate + H+ → ADPglucose + Diphosphate  (cytosol)
   Genes: k141_42_98
   Rhea 12120, 12121; KEGG R00948; MetaNetX MNXR100243

22. Glucokinase/hexokinase (glc-A) (GLUKA_1)
   ATP + Alpha D-glucose → ADP + Alpha-D-glucose 6 phosphate + H+  (cytosol)
   Genes: k141_93_166

23. Phosphoglycerate mutase (PGM), EC 5.4.2.1, 5.4.2.11, 5.4.2.12
   D-Glycerate 2-phosphate ⇌ 3-Phospho-D-glycerate  (cytosol)
   Genes: k141_42_117 or k141_93_229
   Rhea 15901, 15902; KEGG R01518; MetaNetX MNXR102547

24. 1,4-alpha-glucan branching enzyme (glycogen -> bglycogen) (GLBRAN2), EC 2.4.1.18
   Glycogen C6H10O5 → Branching glycogen  (cytosol)
   Genes: k141_42_204
   MetaNetX MNXR100155

25. Glycogen debranching enzyme (bglycogen -> glycogen) (GLDBRAN2), EC 2.4.1.18
   Branching glycogen → Glycogen C6H10O5  (cytosol)
   Genes: k141_42_187
   MetaNetX MNXR100155